reductive TCA cycle I in an organism or community that the file does not name
Subsystem of filtered-Reactions.tbl (DriesClose/Validation-PaRMMoSaHN), a genome-scale metabolic model of an organism or community that the file does not name. It holds 17 reactions and 8 genes.

- Pyruvate + ATP + H2CO3 => Phosphate + H+ + ADP + Oxaloacetate in the cytosol. Pyruvate:carbon-dioxide ligase (ADP-forming) (EC 6.4.1.1), encoded by EGBHEG_05000 or EGBHEG_06090.
- L-Malate <=> H2O + Fumarate in the cytosol. (S)-malate hydro-lyase (fumarate-forming) (EC 4.2.1.2), encoded by EGBHEG_02865 or EGBHEG_15415 or EGBHEG_15620.
- Citrate <=> Isocitrate in the cytosol. citrate hydroxymutase (EC 4.2.1.3, 4.2.1.4), encoded by EGBHEG_22805 or EGBHEG_23950.
- NADP + Isocitrate => CO2 + 2-Oxoglutarate + NADPH in the cytosol. Isocitrate:NADP+ oxidoreductase (decarboxylating) (EC 1.1.1.42), encoded by EGBHEG_10395.
- H+ + CO2 + Succinyl-CoA + 2 Reducedferredoxin <=> 2-Oxoglutarate + CoA + 2 Oxidizedferredoxin in the cytosol. 2-oxoglutarate synthase (EC 1.2.7.3, 1.2.7.9), no gene assigned.
- NADP + Isocitrate <=> H+ + NADPH + Oxalosuccinate in the cytosol. Isocitrate:NADP+ oxidoreductase (decarboxylating) (EC 1.1.1.42), encoded by EGBHEG_10395.
- H+ + Oxalosuccinate => CO2 + 2-Oxoglutarate in the cytosol. oxalosuccinate carboxy-lyase (2-oxoglutarate-forming) (EC 1.1.1.42), encoded by EGBHEG_10395.
- NADP + D-threo-Isocitric acid <=> H+ + NADPH + Oxalosuccinate in the cytosol. Isocitrate:NADP+ oxidoreductase (EC 1.1.1.42), encoded by EGBHEG_10395.
- NADP + D-erythro-Isocitric acid <=> H+ + NADPH + Oxalosuccinate in the cytosol. Isocitrate:NADP+ oxidoreductase (EC 1.1.1.42), encoded by EGBHEG_10395.
- Isocitrate <=> H2O + cis-Aconitate in the cytosol. isocitrate hydro-lyase (cis-aconitate-forming) (EC 4.2.1.3, 4.2.1.4), encoded by EGBHEG_22805 or EGBHEG_23950.
- Citrate <=> H2O + cis-Aconitate in the cytosol. citrate hydro-lyase (cis-aconitate-forming) (EC 4.2.1.3, 4.2.1.4), encoded by EGBHEG_22805 or EGBHEG_23950.
- D-threo-Isocitric acid <=> H2O + cis-Aconitate in the cytosol. isocitrate hydro-lyase (cis-aconitate-forming) (EC 4.2.1.3, 4.2.1.4), encoded by EGBHEG_22805 or EGBHEG_23950.
- D-erythro-Isocitric acid <=> H2O + cis-Aconitate in the cytosol. isocitrate hydro-lyase (cis-aconitate-forming) (EC 4.2.1.3, 4.2.1.4), encoded by EGBHEG_22805 or EGBHEG_23950.
- Citrate <=> D-threo-Isocitric acid in the cytosol. citrate hydroxymutase (EC 4.2.1.3, 4.2.1.4), encoded by EGBHEG_22805 or EGBHEG_23950.
- NADP + D-threo-Isocitric acid => CO2 + 2-Oxoglutarate + NADPH in the cytosol. Isocitrate:NADP+ oxidoreductase (decarboxylating) (EC 1.1.1.42), encoded by EGBHEG_10395.
- Citrate <=> D-erythro-Isocitric acid in the cytosol. citrate hydroxymutase (EC 4.2.1.3, 4.2.1.4), encoded by EGBHEG_22805 or EGBHEG_23950.
- NADP + D-erythro-Isocitric acid => CO2 + 2-Oxoglutarate + NADPH in the cytosol. Isocitrate:NADP+ oxidoreductase (decarboxylating) (EC 1.1.1.42), encoded by EGBHEG_10395.